A KEGG organism pathway
Organism: Streptomyces sp. RPA4-5 (Prokaryotes > Bacteria > Actinomycetota > Streptomyces)
Derived from the reference map by orthology, which does not show that the pathway is active here.
Only part of this genome's gene assignments is listed here.

[Genes]
* ligA (HEP86_28325): DNA ligase (NAD+) [K01972; EC 6.5.1.2]
* dnaB (HEP86_20835): replicative DNA helicase [K02314; EC 5.6.2.3]
* polA (HEP86_11140): DNA polymerase I [K02335; EC 2.7.7.7]
* dnaE (HEP86_11505): DNA polymerase III subunit alpha [K02337; EC 2.7.7.7]
* dnaE (HEP86_31240): DNA polymerase III subunit alpha [K02337; EC 2.7.7.7]
* dnaN (HEP86_20665): DNA polymerase III subunit beta [K02338; EC 2.7.7.7]
* holA (HEP86_14275): DNA polymerase III subunit delta [K02340; EC 2.7.7.7]
* HEP86_10430: DEDDh family exonuclease [K02342; EC 2.7.7.7]
* HEP86_12820: ribonuclease H / adenosylcobalamin/alpha-ribazole phosphatase [K22316; EC 3.1.26.4, 3.1.3.73]

The pathway described above: DNA replication - Streptomyces sp. RPA4-5
KEGG pathway srpa03030
Class: Genetic Information Processing > Replication and repair
